# Cardiolipin Biosynthesis CL(i-13:0/i-17:0/i-16:0/a-21:0) (SMP0058690, PW059615)

Organism: Homo sapiens
Category: Disease

## Description
Cardiolipin (CL) is an important component of the inner mitochondrial membrane where it constitutes about 20% of the total lipid composition. It is essential for the optimal function of numerous enzymes that are involved in mitochondrial energy metabolism. (Wikipedia) Cardiolipin biosynthesis occurs mainly in the mitochondria, but there also exists an alternative synthesis route for CDP-diacylglycerol that takes place in the endoplasmic reticulum. This second route may supplement this pathway. All membrane-localized enzymes are coloured dark green in the image. First, dihydroxyacetone phosphate (or glycerone phosphate) from glycolysis is used by the cytosolic enzyme glycerol-3-phosphate dehydrogenase [NAD(+)] to synthesize sn-glycerol 3-phosphate. Second, the mitochondrial outer membrane enzyme glycerol-3-phosphate acyltransferase esterifies an acyl-group to the sn-1 position of sn-glycerol 3-phosphate to form 1-acyl-sn-glycerol 3-phosphate (lysophosphatidic acid or LPA). Third, the enzyme 1-acyl-sn-glycerol-3-phosphate acyltransferase converts LPA into phosphatidic acid (PA or 1,2-diacyl-sn-glycerol 3-phosphate) by esterifying an acyl-group to the sn-2 position of the glycerol backbone. PA is then transferred to the inner mitochondrial membrane to continue cardiolipin synthesis. Fourth, magnesium-dependent phosphatidate cytidylyltransferase catalyzes the conversion of PA into CDP-diacylglycerol. Fifth, CDP-diacylglycerol--glycerol-3-phosphate 3-phosphatidyltransferase synthesizes phosphatidylglycerophosphate (PGP). Sixth, phosphatidylglycerophosphatase and protein-tyrosine phosphatase dephosphorylates PGP to form phosphatidylglycerol (PG). Last, cardiolipin synthase catalyzes the synthesis of cardiolipin by transferring a phosphatidyl group from a second CDP-diacylglycerol to PG. It requires a divalent metal cation cofactor. Newly synthesized cardiolipins undergo remodeling, a process carried out by the enzyme tafazzin. A mutated tafazzin gene disrupts this post-synthetic remodeling and causes Barth syndrome (BTHS), an X-linked human disease (PMID: 16973164). BTHS patients seem to lack acyl specificity and consequently, many potential cardiolipin species can exist (PMID: 16226238).

## Reactions and transport
1. NADH + Dihydroxyacetone phosphate + Hydrogen Ion => NAD + Glycerol 3-phosphate; catalysed by Glycerol-3-phosphate dehydrogenase [NAD(+)], cytoplasmic (GPD1)
2. Isotridecanoyl-CoA + Glycerol 3-phosphate => Coenzyme A + LPA(i-13:0/0:0); catalysed by Glycerol-3-phosphate acyltransferase 1, mitochondrial (GPAM)
3. LPA(i-13:0/0:0) + Isoheptadecanoyl-CoA => Coenzyme A + PA(i-13:0/i-17:0); catalysed by 1-acyl-sn-glycerol-3-phosphate acyltransferase epsilon (AGPAT5)
4. Cytidine triphosphate + PA(i-13:0/i-17:0) => CDP-DG(i-13:0/i-17:0) + Pyrophosphate; catalysed by Phosphatidate cytidylyltransferase 2 (CDS2); EC 2.7.7.41
5. CDP-DG(i-13:0/i-17:0) + Glycerol 3-phosphate => Cytidine monophosphate + PGP(i-13:0/i-17:0); catalysed by CDP-diacylglycerol--glycerol-3-phosphate 3-phosphatidyltransferase, mitochondrial (PGS1); EC 2.7.8.5
6. Water + PGP(i-13:0/i-17:0) => PG(i-13:0/i-17:0) + Phosphate; catalysed by Phosphatidylglycerophosphatase and protein-tyrosine phosphatase 1 (PTPMT1)
7. CDP-DG(i-16:0/a-21:0) + PG(i-13:0/i-17:0) => Cytidine monophosphate + CL(i-13:0/i-17:0/i-16:0/a-21:0); catalysed by Cardiolipin synthase (CRLS1)

## Linked pathways
Glycolysis via Dihydroxyacetone phosphate

## Proteins
Phosphatidate cytidylyltransferase 2 (CDS2, O95674); Cardiolipin synthase (CRLS1, Q9UJA2); CDP-diacylglycerol--glycerol-3-phosphate 3-phosphatidyltransferase, mitochondrial (PGS1, Q32NB8); Glycerol-3-phosphate acyltransferase 1, mitochondrial (GPAM, Q9HCL2); Glycerol-3-phosphate dehydrogenase [NAD(+)], cytoplasmic (GPD1, P21695); Phosphatidylglycerophosphatase and protein-tyrosine phosphatase 1 (PTPMT1, Q8WUK0); 1-acyl-sn-glycerol-3-phosphate acyltransferase epsilon (AGPAT5, Q9NUQ2)

## Metabolites
CDP-DG(i-13:0/i-17:0); CDP-DG(i-16:0/a-21:0); CL(i-13:0/i-17:0/i-16:0/a-21:0); Coenzyme A; Cytidine monophosphate; Cytidine triphosphate; Dihydroxyacetone phosphate; Glycerol 3-phosphate; Hydrogen Ion; Isoheptadecanoyl-CoA; Isotridecanoyl-CoA; LPA(i-13:0/0:0); NAD; NADH; PA(i-13:0/i-17:0); PG(i-13:0/i-17:0); PGP(i-13:0/i-17:0); Phosphate; Pyrophosphate; Water

## References
PMID 16678169, PMID 21173190, PMID 22409430, PMID 18238778, PMID 16460752, PMID 24549054, PMID 7772607, PMID 14702039, PMID 17974005